gapfilled_cpd00099_c0 (C-CoMP-STC/GEM-mit1002): Lysine biosynthesis
Organism: an organism or community that the file does not name
12 reactions and 10 genes.
The model file names no subsystems; reactions are grouped by the subsystem or pathway that their identifiers have in BiGG, VMH, KEGG or MetaCyc, so a group may be only a fragment of its pathway.

1. N-Succinyl-LL-2,6-diaminoheptanedioate amidohydrolase, EC 3.5.1.18
   H2O + N-Succinyl-L-2,6-diaminopimelate ⇌ Succinate + LL-2,6-Diaminopimelate  (cytosol)
   Genes: 1482 or 2663

2. LL-2,6-Diaminoheptanedioate 2-epimerase, EC 5.1.1.7
   LL-2,6-Diaminopimelate ⇌ meso-2,6-Diaminopimelate  (cytosol)
   Genes: 153

3. UDP-N-acetylmuramoyl-L-alanyl-D-glutamate:(L)-meso-2,6-diaminoheptanedioate gamma-ligase (ADP-forming), EC 6.3.2.13
   ATP + meso-2,6-Diaminopimelate + UDP-N-acetylmuramoyl-L-alanyl-D-glutamate → ADP + Phosphate + H+ + UDP-N-acetylmuramoyl-L-alanyl-D-gamma-glutamyl-meso-2-6-diaminopimelate  (cytosol)
   Genes: 2927

4. UDP-N-acetylmuramoyl-L-alanyl-D-glutamyl-meso-2,6-diaminoheptanedioate:D-alanyl-D-alanine ligase(ADP-forming), EC 6.3.2.10, 6.3.2.15
   ATP + Ala-Ala + UDP-N-acetylmuramoyl-L-alanyl-D-gamma-glutamyl-meso-2-6-diaminopimelate → ADP + Phosphate + H+ + UDP-N-acetylmuramoyl-L-alanyl-D-glutamyl-6-carboxy-L-lysyl-D-alanyl- D-alanine  (cytosol)
   Genes: 2926

5. meso-2,6-diaminoheptanedioate carboxy-lyase (L-lysine-forming), EC 4.1.1.20
   H+ + meso-2,6-Diaminopimelate → CO2 + L-Lysine  (cytosol)
   Genes: 154

6. L-aspartate-4-semialdehyde hydro-lyase [adding pyruvate and cyclizing; (2S,4S)-4-hydroxy-2,3,4,5-tetrahydrodipicolinate-forming], EC 4.3.3.7
   Pyruvate + L-Aspartate4-semialdehyde ⇌ H2O + H+ + (2S,4S)-4-Hydroxy-2,3,4,5-tetrahydrodipicolinate  (cytosol)
   Genes: 165 or 2122

7. 2,3,4,5-tetrahydrodipicolinate:NADP+ 4-oxidoreductase
   H2O + NADP + tetrahydrodipicolinate ⇌ NADPH + H+ + (2S,4S)-4-Hydroxy-2,3,4,5-tetrahydrodipicolinate  (cytosol)
   Genes: 1412

8. 2,3,4,5-tetrahydrodipicolinate:NAD+ 4-oxidoreductase, EC 1.17.1.8
   H2O + NAD + tetrahydrodipicolinate ⇌ NADH + H+ + (2S,4S)-4-Hydroxy-2,3,4,5-tetrahydrodipicolinate  (cytosol)
   Genes: 1412

9. rxn03012, EC 3.5.99.-
   L-2-Amino-6-oxopimelate → H2O + H+ + tetrahydrodipicolinate  (cytosol)

10. Succinyl-CoA:2,3,4,5-tetrahydropyridine-2,6-dicarboxylate N-succinyltransferase, EC 2.3.1.117
   H2O + Succinyl-CoA + tetrahydrodipicolinate → CoA + N-Succinyl-L-2-amino-6-oxopimelate  (cytosol)
   Genes: 975

11. 2,3,4,5-Tetrahydrodipicolinate:NADP+ oxidoreductase, EC 1.3.1.26
   NADP + tetrahydrodipicolinate ⇌ NADPH + H+ + Dihydrodipicolinate  (cytosol)
   Genes: 1412

12. L-2-Aminoadipate:2-oxoglutarate aminotransferase, EC 2.6.1.39
   2-Oxoglutarate + L-2-Aminoadipate ⇌ L-Glutamate + 2-Oxoadipate  (cytosol)